Transport, periplasmatic in Escherichia coli ThroopD (part 6 of 6)
Subsystem of AGORA2 Escherichia coli ThroopD, a genome-scale metabolic model of Escherichia coli ThroopD, version 2.01. It holds 1153 reactions.

- SCH 488128 [extracellular space] <-> SCH 488128 [periplasm]. SCH 488128 diffusion extracellular to periplasm, no gene assigned.
- H+ [periplasm] + SCH 488128 [periplasm] -> H+ [cytosol] + SCH 488128 [cytosol]. Glucuronate transport in via proton symport SCH 488128, periplasmatic, no gene assigned.
- SCH 57871 Glucuronide [extracellular space] <-> SCH 57871 Glucuronide [periplasm]. SCH 57871 Glucuronide diffusion extracellular to periplasm, no gene assigned.
- H+ [periplasm] + SCH 57871 Glucuronide [periplasm] -> H+ [cytosol] + SCH 57871 Glucuronide [cytosol]. Glucuronate transport in via proton symport SCH 57871 Glucuronide, periplasmatic, no gene assigned.
- SCH 57871 [cytosol] -> SCH 57871 [periplasm]. beta-glucuronidase reaction product export SCH 57871, periplasmatic, no gene assigned.
- SCH 57871 [extracellular space] <-> SCH 57871 [periplasm]. SCH 57871 diffusion extracellular to periplasm, no gene assigned.
- selenite [extracellular space] <-> selenite [periplasm]. selenite diffusion extracellular to periplasm, no gene assigned.
- selenate [extracellular space] <-> selenate [periplasm]. selenate diffusion extracellular to periplasm, no gene assigned.
- D-serine [extracellular space] <-> D-serine [periplasm]. D-serine diffusion extracellular to periplasm, no gene assigned.
- H+ [periplasm] + D-serine [periplasm] <-> H+ [cytosol] + D-serine [cytosol]. d_Serine transport via proton symport, periplasmatic, no gene assigned.
- L-serine [extracellular space] <-> L-serine [periplasm]. L-serine diffusion extracellular to periplasm, no gene assigned.
- H+ [periplasm] + L-serine [periplasm] -> H+ [cytosol] + L-serine [cytosol]. Major Facilitator (Mfs) Tcdb:2.A.18.8.1, periplasmatic, no gene assigned.
- L-serine [periplasm] <-> L-serine [cytosol]. Major Facilitator (Mfs) Tcdb:2.A.1.44.1, periplasmatic, no gene assigned.
- Nw 1689 Acyl Glucuronide [extracellular space] <-> Nw 1689 Acyl Glucuronide [periplasm]. Nw 1689 Acyl Glucuronide diffusion extracellular to periplasm, no gene assigned.
- H+ [periplasm] + Nw 1689 Acyl Glucuronide [periplasm] -> H+ [cytosol] + Nw 1689 Acyl Glucuronide [cytosol]. Glucuronate transport in via proton symport Nw 1689 Acyl Glucuronide, periplasmatic, no gene assigned.
- Nw 1689 (N-Dealkylated Safinamide) [cytosol] -> Nw 1689 (N-Dealkylated Safinamide) [periplasm]. beta-glucuronidase reaction product export Nw 1689 (N-Dealkylated Safinamide), periplasmatic, no gene assigned.
- Nw 1689 (N-Dealkylated Safinamide) [extracellular space] <-> Nw 1689 (N-Dealkylated Safinamide) [periplasm]. Nw 1689 (N-Dealkylated Safinamide) diffusion extracellular to periplasm, no gene assigned.
- Sulfathiazole Glucuronide [extracellular space] <-> Sulfathiazole Glucuronide [periplasm]. Sulfathiazole Glucuronide diffusion extracellular to periplasm, no gene assigned.
- H+ [periplasm] + Sulfathiazole Glucuronide [periplasm] -> H+ [cytosol] + Sulfathiazole Glucuronide [cytosol]. Glucuronate transport in via proton symport Sulfathiazole Glucuronide, periplasmatic, no gene assigned.
- Sulfathiazole [cytosol] -> Sulfathiazole [periplasm]. beta-glucuronidase reaction product export Sulfathiazole, periplasmatic, no gene assigned.
- Sulfathiazole [extracellular space] <-> Sulfathiazole [periplasm]. Sulfathiazole diffusion extracellular to periplasm, no gene assigned.
- Siroheme [extracellular space] <-> Siroheme [periplasm]. Siroheme diffusion extracellular to periplasm, no gene assigned.
- ATP [cytosol] + H2O [cytosol] + Siroheme [periplasm] -> ADP [cytosol] + H+ [cytosol] + phosphate [cytosol] + Siroheme [cytosol]. Siroheme transport via ABC system, periplasmatic, no gene assigned.
- simvastatin-acyl-glucuronide [extracellular space] <-> simvastatin-acyl-glucuronide [periplasm]. simvastatin-acyl-glucuronide diffusion extracellular to periplasm, no gene assigned.
- H+ [periplasm] + simvastatin-acyl-glucuronide [periplasm] -> H+ [cytosol] + simvastatin-acyl-glucuronide [cytosol]. Glucuronate transport in via proton symport simvastatin-acyl-glucuronide, periplasmatic, no gene assigned.
- 2-Sulfamoylacetylphenol Glucuronide [extracellular space] <-> 2-Sulfamoylacetylphenol Glucuronide [periplasm]. 2-Sulfamoylacetylphenol Glucuronide diffusion extracellular to periplasm, no gene assigned.
- H+ [periplasm] + 2-Sulfamoylacetylphenol Glucuronide [periplasm] -> H+ [cytosol] + 2-Sulfamoylacetylphenol Glucuronide [cytosol]. Glucuronate transport in via proton symport 2-Sulfamoylacetylphenol Glucuronide, periplasmatic, no gene assigned.
- 2-Sulfamoylacetylphenol [cytosol] -> 2-Sulfamoylacetylphenol [periplasm]. beta-glucuronidase reaction product export 2-Sulfamoylacetylphenol, periplasmatic, no gene assigned.
- 2-Sulfamoylacetylphenol [extracellular space] <-> 2-Sulfamoylacetylphenol [periplasm]. 2-Sulfamoylacetylphenol diffusion extracellular to periplasm, no gene assigned.
- simvastatin dihydroxy acid form [cytosol] -> simvastatin dihydroxy acid form [periplasm]. beta-glucuronidase reaction product export simvastatin dihydroxy acid form, periplasmatic, no gene assigned.
- simvastatin dihydroxy acid form [extracellular space] <-> simvastatin dihydroxy acid form [periplasm]. simvastatin dihydroxy acid form diffusion extracellular to periplasm, no gene assigned.
- SN38 glucuronide [extracellular space] <-> SN38 glucuronide [periplasm]. SN38 glucuronide diffusion extracellular to periplasm, no gene assigned.
- H+ [periplasm] + SN38 glucuronide [periplasm] -> H+ [cytosol] + SN38 glucuronide [cytosol]. Glucuronate transport in via proton symport SN38 glucuronide, periplasmatic, no gene assigned.
- SN-38 [cytosol] -> SN-38 [periplasm]. beta-glucuronidase reaction product export SN-38 (active metabolite of irinotecan), periplasmatic, no gene assigned.
- SN-38 [extracellular space] <-> SN-38 [periplasm]. SN-38 diffusion extracellular to periplasm, no gene assigned.
- sulfate [extracellular space] <-> sulfate [periplasm]. sulfate diffusion extracellular to periplasm, no gene assigned.
- H+ [periplasm] + sulfate [periplasm] <-> H+ [cytosol] + sulfate [cytosol]. sulfate transport in via proton symport, periplasmatic, no gene assigned.
- ATP [cytosol] + H2O [cytosol] + sulfate [periplasm] -> ADP [cytosol] + H+ [cytosol] + phosphate [cytosol] + sulfate [cytosol]. sulfate transport via ABC system, periplasmatic (EC 3.6.3.25), no gene assigned.
- Spermidine [extracellular space] <-> Spermidine [periplasm]. Spermidine diffusion extracellular to periplasm, no gene assigned.
- ATP [cytosol] + H2O [cytosol] + Spermidine [periplasm] -> ADP [cytosol] + H+ [cytosol] + phosphate [cytosol] + Spermidine [cytosol]. spermidine transport via ABC system, periplasmatic (EC 3.6.3.31), no gene assigned.
- Sulfinpyrazone Glucuronide [extracellular space] <-> Sulfinpyrazone Glucuronide [periplasm]. Sulfinpyrazone Glucuronide diffusion extracellular to periplasm, no gene assigned.
- H+ [periplasm] + Sulfinpyrazone Glucuronide [periplasm] -> H+ [cytosol] + Sulfinpyrazone Glucuronide [cytosol]. Glucuronate transport in via proton symport Sulfinpyrazone Glucuronide, periplasmatic, no gene assigned.
- Sulfinpyrazone Sulfone Glucuronide [extracellular space] <-> Sulfinpyrazone Sulfone Glucuronide [periplasm]. Sulfinpyrazone Sulfone Glucuronide diffusion extracellular to periplasm, no gene assigned.
- H+ [periplasm] + Sulfinpyrazone Sulfone Glucuronide [periplasm] -> H+ [cytosol] + Sulfinpyrazone Sulfone Glucuronide [cytosol]. Glucuronate transport in via proton symport Sulfinpyrazone Sulfone Glucuronide, periplasmatic, no gene assigned.
- Sulfinpyrazone Sulfone [cytosol] -> Sulfinpyrazone Sulfone [periplasm]. beta-glucuronidase reaction product export Sulfinpyrazone Sulfone, periplasmatic, no gene assigned.
- Sulfinpyrazone Sulfone [extracellular space] <-> Sulfinpyrazone Sulfone [periplasm]. Sulfinpyrazone Sulfone diffusion extracellular to periplasm, no gene assigned.
- Sulfinpyrazone [cytosol] -> Sulfinpyrazone [periplasm]. beta-glucuronidase reaction product export Sulfinpyrazone, periplasmatic, no gene assigned.
- Sulfinpyrazone [extracellular space] <-> Sulfinpyrazone [periplasm]. Sulfinpyrazone diffusion extracellular to periplasm, no gene assigned.
- Sitagliptin M3 (Ether Glucuronide Conjugate Of A Hydroxylated Derivative) [extracellular space] <-> Sitagliptin M3 (Ether Glucuronide Conjugate Of A Hydroxylated Derivative) [periplasm]. Sitagliptin M3 (Ether Glucuronide Conjugate Of A Hydroxylated Derivative) diffusion extracellular to periplasm, no gene assigned.
- H+ [periplasm] + Sitagliptin M3 (Ether Glucuronide Conjugate Of A Hydroxylated Derivative) [periplasm] -> H+ [cytosol] + Sitagliptin M3 (Ether Glucuronide Conjugate Of A Hydroxylated Derivative) [cytosol]. Glucuronate transport in via proton symport Sitagliptin M3 (Ether Glucuronide Conjugate Of A Hydroxylated Derivative), periplasm... <Preview truncated at 128 characters>, no gene assigned.
- Sitagliptin M4 (N-Carbomyl Glucuronide Conjugate) [extracellular space] <-> Sitagliptin M4 (N-Carbomyl Glucuronide Conjugate) [periplasm]. Sitagliptin M4 (N-Carbomyl Glucuronide Conjugate) diffusion extracellular to periplasm, no gene assigned.
- H+ [periplasm] + Sitagliptin M4 (N-Carbomyl Glucuronide Conjugate) [periplasm] -> H+ [cytosol] + Sitagliptin M4 (N-Carbomyl Glucuronide Conjugate) [cytosol]. Glucuronate transport in via proton symport Sitagliptin M4 (N-Carbomyl Glucuronide Conjugate), periplasmatic, no gene assigned.
- Sitagliptin [cytosol] -> Sitagliptin [periplasm]. beta-glucuronidase reaction product export Sitagliptin, periplasmatic, no gene assigned.
- Sitagliptin [extracellular space] <-> Sitagliptin [periplasm]. Sitagliptin diffusion extracellular to periplasm, no gene assigned.
- Sucrose [extracellular space] <-> Sucrose [periplasm]. Sucrose diffusion extracellular to periplasm, no gene assigned.
- Phosphoenolpyruvate [cytosol] + Sucrose [periplasm] -> Pyruvate [cytosol] + Sucrose 6-phosphate [cytosol]. sucrose transport via PEP:Pyr PTS, periplasmatic, no gene assigned.
- sulfoacetate [extracellular space] <-> sulfoacetate [periplasm]. sulfoacetate diffusion extracellular to periplasm, no gene assigned.
- ATP [cytosol] + H2O [cytosol] + sulfoacetate [periplasm] -> ADP [cytosol] + H+ [cytosol] + phosphate [cytosol] + sulfoacetate [cytosol]. sulfoacetate transport via ABC system, periplasmatic, no gene assigned.
- S-4-Hydroxywarfarin Glucuronate [extracellular space] <-> S-4-Hydroxywarfarin Glucuronate [periplasm]. S-4-Hydroxywarfarin Glucuronate diffusion extracellular to periplasm, no gene assigned.
- S-4-Hydroxywarfarin Glucuronate [periplasm] + H+ [periplasm] -> S-4-Hydroxywarfarin Glucuronate [cytosol] + H+ [cytosol]. Glucuronate transport in via proton symport S-4-Hydroxywarfarin Glucuronate, periplasmatic, no gene assigned.
- S-4-Hydroxywarfarin [cytosol] -> S-4-Hydroxywarfarin [periplasm]. beta-glucuronidase reaction product export S-4-Hydroxywarfarin, periplasmatic, no gene assigned.
- S-4-Hydroxywarfarin [extracellular space] <-> S-4-Hydroxywarfarin [periplasm]. S-4-Hydroxywarfarin diffusion extracellular to periplasm, no gene assigned.
- S-6-Hydroxywarfarin Glucuronate [extracellular space] <-> S-6-Hydroxywarfarin Glucuronate [periplasm]. S-6-Hydroxywarfarin Glucuronate diffusion extracellular to periplasm, no gene assigned.
- S-6-Hydroxywarfarin Glucuronate [periplasm] + H+ [periplasm] -> S-6-Hydroxywarfarin Glucuronate [cytosol] + H+ [cytosol]. Glucuronate transport in via proton symport S-6-Hydroxywarfarin Glucuronate, periplasmatic, no gene assigned.
- S-6-Hydroxywarfarin [cytosol] -> S-6-Hydroxywarfarin [periplasm]. beta-glucuronidase reaction product export S-6-Hydroxywarfarin, periplasmatic, no gene assigned.
- S-6-Hydroxywarfarin [extracellular space] <-> S-6-Hydroxywarfarin [periplasm]. S-6-Hydroxywarfarin diffusion extracellular to periplasm, no gene assigned.
- D-Tagaturonate [extracellular space] <-> D-Tagaturonate [periplasm]. D-Tagaturonate diffusion extracellular to periplasm, no gene assigned.
- ATP [cytosol] + H2O [cytosol] + D-Tagaturonate [periplasm] -> ADP [cytosol] + H+ [cytosol] + phosphate [cytosol] + D-Tagaturonate [cytosol]. D-Tagaturonate transport via ABC system, periplasmatic, no gene assigned.
- N-(2-Methyl-3-Chlorophenyl)-Anthranilic Acid [extracellular space] <-> N-(2-Methyl-3-Chlorophenyl)-Anthranilic Acid [periplasm]. N-(2-Methyl-3-Chlorophenyl)-Anthranilic Acid diffusion extracellular to periplasm, no gene assigned.
- H+ [periplasm] + N-(2-Methyl-3-Chlorophenyl)-Anthranilic Acid [periplasm] -> H+ [cytosol] + N-(2-Methyl-3-Chlorophenyl)-Anthranilic Acid [cytosol]. Glucuronate transport in via proton symport N-(2-Methyl-3-Chlorophenyl)-Anthranilic Acid, periplasmatic, no gene assigned.
- Taurine [extracellular space] <-> Taurine [periplasm]. Taurine diffusion extracellular to periplasm, no gene assigned.
- ATP [cytosol] + H2O [cytosol] + Taurine [periplasm] -> ADP [cytosol] + H+ [cytosol] + phosphate [cytosol] + Taurine [cytosol]. taurine transport via ABC system, periplasmatic (EC 3.6.3.36), no gene assigned.
- Troglitazone Glucuronide [extracellular space] <-> Troglitazone Glucuronide [periplasm]. Troglitazone Glucuronide diffusion extracellular to periplasm, no gene assigned.
- H+ [periplasm] + Troglitazone Glucuronide [periplasm] -> H+ [cytosol] + Troglitazone Glucuronide [cytosol]. Glucuronate transport in via proton symport Troglitazone Glucuronide, periplasmatic, no gene assigned.
- Troglitazone [cytosol] -> Troglitazone [periplasm]. beta-glucuronidase reaction product export Troglitazone, periplasmatic, no gene assigned.
- Troglitazone [extracellular space] <-> Troglitazone [periplasm]. Troglitazone diffusion extracellular to periplasm, no gene assigned.
- 5,6,7,8-Tetrahydrofolate [cytosol] -> 5,6,7,8-Tetrahydrofolate [periplasm]. Tetrahydrofolate secretion, periplasmatic, no gene assigned.
- 5,6,7,8-Tetrahydrofolate [extracellular space] <-> 5,6,7,8-Tetrahydrofolate [periplasm]. 5,6,7,8-Tetrahydrofolate diffusion extracellular to periplasm, no gene assigned.
- Thiamin [extracellular space] <-> Thiamin [periplasm]. Thiamin diffusion extracellular to periplasm, no gene assigned.
- ATP [cytosol] + H2O [cytosol] + Thiamin [periplasm] -> ADP [cytosol] + H+ [cytosol] + phosphate [cytosol] + Thiamin [cytosol]. thiamine transport via ABC system, periplasmatic, no gene assigned.
- Thiamin [cytosol] -> Thiamin [periplasm]. Thiamine export via diffusion, periplasmatic, no gene assigned.
- L-threonine [extracellular space] <-> L-threonine [periplasm]. L-threonine diffusion extracellular to periplasm, no gene assigned.
- H+ [periplasm] + L-threonine [periplasm] <-> H+ [cytosol] + L-threonine [cytosol]. L-threonine reversible transport via proton symport, periplasmatic, no gene assigned.
- thiomethyl-sulphoxide-conjugate-acetaminophen [cytosol] -> thiomethyl-sulphoxide-conjugate-acetaminophen [periplasm]. beta-glucuronidase reaction product export thiomethyl-sulphoxide-conjugate-acetaminophen, periplasmatic, no gene assigned.
- thiomethyl-sulphoxide-conjugate-acetaminophen [extracellular space] <-> thiomethyl-sulphoxide-conjugate-acetaminophen [periplasm]. thiomethyl-sulphoxide-conjugate-acetaminophen diffusion extracellular to periplasm, no gene assigned.
- Thymidine [extracellular space] <-> Thymidine [periplasm]. Thymidine diffusion extracellular to periplasm, no gene assigned.
- H+ [periplasm] + Thymidine [periplasm] <-> H+ [cytosol] + Thymidine [cytosol]. Thymidine Transport in via Proton Symport Reversible, periplasmatic, no gene assigned.
- Sodium [periplasm] + Thymidine [periplasm] -> Sodium [cytosol] + Thymidine [cytosol]. Thymidine Transport in via Sodium Symport, periplasmatic, no gene assigned.
- Tolfenamic Acid 1A [cytosol] -> Tolfenamic Acid 1A [periplasm]. beta-glucuronidase reaction product export Tolfenamic Acid 1A, periplasmatic, no gene assigned.
- Tolfenamic Acid 1A [extracellular space] <-> Tolfenamic Acid 1A [periplasm]. Tolfenamic Acid 1A diffusion extracellular to periplasm, no gene assigned.
- Tolfenamic Acid 1B [cytosol] -> Tolfenamic Acid 1B [periplasm]. beta-glucuronidase reaction product export Tolfenamic Acid 1B, periplasmatic, no gene assigned.
- Tolfenamic Acid 1B [extracellular space] <-> Tolfenamic Acid 1B [periplasm]. Tolfenamic Acid 1B diffusion extracellular to periplasm, no gene assigned.
- Tolfenamic Acid 1X [cytosol] -> Tolfenamic Acid 1X [periplasm]. beta-glucuronidase reaction product export Tolfenamic Acid 1X, periplasmatic, no gene assigned.
- Tolfenamic Acid 1X [extracellular space] <-> Tolfenamic Acid 1X [periplasm]. Tolfenamic Acid 1X diffusion extracellular to periplasm, no gene assigned.
- Tolfenamic Acid 2A [cytosol] -> Tolfenamic Acid 2A [periplasm]. beta-glucuronidase reaction product export Tolfenamic Acid 2A, periplasmatic, no gene assigned.
- Tolfenamic Acid 2A [extracellular space] <-> Tolfenamic Acid 2A [periplasm]. Tolfenamic Acid 2A diffusion extracellular to periplasm, no gene assigned.
- Tolfenamic Acid 2 [cytosol] -> Tolfenamic Acid 2 [periplasm]. beta-glucuronidase reaction product export Tolfenamic Acid 2, periplasmatic, no gene assigned.
- Tolfenamic Acid 2 [extracellular space] <-> Tolfenamic Acid 2 [periplasm]. Tolfenamic Acid 2 diffusion extracellular to periplasm, no gene assigned.
- Tolfenamic Acid 3 [cytosol] -> Tolfenamic Acid 3 [periplasm]. beta-glucuronidase reaction product export Tolfenamic Acid 3, periplasmatic, no gene assigned.
- Tolfenamic Acid 3 [extracellular space] <-> Tolfenamic Acid 3 [periplasm]. Tolfenamic Acid 3 diffusion extracellular to periplasm, no gene assigned.
- Tolfenamic Acid 4 [cytosol] -> Tolfenamic Acid 4 [periplasm]. beta-glucuronidase reaction product export Tolfenamic Acid 4, periplasmatic, no gene assigned.
- Tolfenamic Acid 4 [extracellular space] <-> Tolfenamic Acid 4 [periplasm]. Tolfenamic Acid 4 diffusion extracellular to periplasm, no gene assigned.
- N-(2-Hydroxymethyl-3-Chlorophenyl)-Anthranilic Acid [extracellular space] <-> N-(2-Hydroxymethyl-3-Chlorophenyl)-Anthranilic Acid [periplasm]. N-(2-Hydroxymethyl-3-Chlorophenyl)-Anthranilic Acid  diffusion extracellular to periplasm, no gene assigned.
- H+ [periplasm] + N-(2-Hydroxymethyl-3-Chlorophenyl)-Anthranilic Acid [periplasm] -> H+ [cytosol] + N-(2-Hydroxymethyl-3-Chlorophenyl)-Anthranilic Acid [cytosol]. Glucuronate transport in via proton symport N-(2-Hydroxymethyl-3-Chlorophenyl)-Anthranilic Acid, periplasmatic, no gene assigned.
- N-(2-Hydroxymethyl-3-Chloro-4-Hydroxyphenyl)-Anthranilic Acid [extracellular space] <-> N-(2-Hydroxymethyl-3-Chloro-4-Hydroxyphenyl)-Anthranilic Acid [periplasm]. N-(2-Hydroxymethyl-3-Chloro-4-Hydroxyphenyl)-Anthranilic Acid  diffusion extracellular to periplasm, no gene assigned.
- H+ [periplasm] + N-(2-Hydroxymethyl-3-Chloro-4-Hydroxyphenyl)-Anthranilic Acid [periplasm] -> H+ [cytosol] + N-(2-Hydroxymethyl-3-Chloro-4-Hydroxyphenyl)-Anthranilic Acid [cytosol]. Glucuronate transport in via proton symport N-(2-Hydroxymethyl-3-Chloro-4-Hydroxyphenyl)-Anthranilic Acid, periplasmatic, no gene assigned.
- N-(2-Formyl-3-Chlorophenyl) Anthranilic Acid [extracellular space] <-> N-(2-Formyl-3-Chlorophenyl) Anthranilic Acid [periplasm]. N-(2-Formyl-3-Chlorophenyl) Anthranilic Acid  diffusion extracellular to periplasm, no gene assigned.
- H+ [periplasm] + N-(2-Formyl-3-Chlorophenyl) Anthranilic Acid [periplasm] -> H+ [cytosol] + N-(2-Formyl-3-Chlorophenyl) Anthranilic Acid [cytosol]. Glucuronate transport in via proton symport N-(2-Formyl-3-Chlorophenyl) Anthranilic Acid, periplasmatic, no gene assigned.
- Tolfenamic Acid M4A [extracellular space] <-> Tolfenamic Acid M4A [periplasm]. Tolfenamic Acid M4A diffusion extracellular to periplasm, no gene assigned.
- H+ [periplasm] + Tolfenamic Acid M4A [periplasm] -> H+ [cytosol] + Tolfenamic Acid M4A [cytosol]. Glucuronate transport in via proton symport Tolfenamic Acid M4A, periplasmatic, no gene assigned.
- N-(2-Methyl-3- Chloro-4-Hydroxyphenyl)-Anthranilic Acid [extracellular space] <-> N-(2-Methyl-3- Chloro-4-Hydroxyphenyl)-Anthranilic Acid [periplasm]. N-(2-Methyl-3- Chloro-4-Hydroxyphenyl)-Anthranilic Acid  diffusion extracellular to periplasm, no gene assigned.
- H+ [periplasm] + N-(2-Methyl-3- Chloro-4-Hydroxyphenyl)-Anthranilic Acid [periplasm] -> H+ [cytosol] + N-(2-Methyl-3- Chloro-4-Hydroxyphenyl)-Anthranilic Acid [cytosol]. Glucuronate transport in via proton symport N-(2-Methyl-3- Chloro-4-Hydroxyphenyl)-Anthranilic Acid, periplasmatic, no gene assigned.
- Tolfenamic Acid M5A [extracellular space] <-> Tolfenamic Acid M5A [periplasm]. Tolfenamic Acid M5A diffusion extracellular to periplasm, no gene assigned.
- H+ [periplasm] + Tolfenamic Acid M5A [periplasm] -> H+ [cytosol] + Tolfenamic Acid M5A [cytosol]. Glucuronate transport in via proton symport Tolfenamic Acid M5A, periplasmatic, no gene assigned.
- Tolfenamic Acid M5B [extracellular space] <-> Tolfenamic Acid M5B [periplasm]. Tolfenamic Acid M5B diffusion extracellular to periplasm, no gene assigned.
- H+ [periplasm] + Tolfenamic Acid M5B [periplasm] -> H+ [cytosol] + Tolfenamic Acid M5B [cytosol]. Glucuronate transport in via proton symport Tolfenamic Acid M5B, periplasmatic, no gene assigned.
- N-(2-Methyl-3-Chloro-5-Hydroxyphenyl)-Anthranilic Acid [extracellular space] <-> N-(2-Methyl-3-Chloro-5-Hydroxyphenyl)-Anthranilic Acid [periplasm]. N-(2-Methyl-3-Chloro-5-Hydroxyphenyl)-Anthranilic Acid  diffusion extracellular to periplasm, no gene assigned.
- H+ [periplasm] + N-(2-Methyl-3-Chloro-5-Hydroxyphenyl)-Anthranilic Acid [periplasm] -> H+ [cytosol] + N-(2-Methyl-3-Chloro-5-Hydroxyphenyl)-Anthranilic Acid [cytosol]. Glucuronate transport in via proton symport N-(2-Methyl-3-Chloro-5-Hydroxyphenyl)-Anthranilic Acid, periplasmatic, no gene assigned.
- N-(2-Methyl-3-Chloro-5-Hydroxyphenyl)-Anthranilic Acid [cytosol] -> N-(2-Methyl-3-Chloro-5-Hydroxyphenyl)-Anthranilic Acid [periplasm]. beta-glucuronidase reaction product export N-(2-Methyl-3-Chloro-5-Hydroxyphenyl)-Anthranilic Acid, periplasmatic, no gene assigned.
- N-(2-Carboxy-3-Chlorophenyl)-Anthranilic Acid [extracellular space] <-> N-(2-Carboxy-3-Chlorophenyl)-Anthranilic Acid [periplasm]. N-(2-Carboxy-3-Chlorophenyl)-Anthranilic Acid  diffusion extracellular to periplasm, no gene assigned.
- H+ [periplasm] + N-(2-Carboxy-3-Chlorophenyl)-Anthranilic Acid [periplasm] -> H+ [cytosol] + N-(2-Carboxy-3-Chlorophenyl)-Anthranilic Acid [cytosol]. Glucuronate transport in via proton symport N-(2-Carboxy-3-Chlorophenyl)-Anthranilic Acid, periplasmatic, no gene assigned.
- N-(2-Methyl-3-Chloro-4-Metoxyphenyl)-Anthranilic Acid [extracellular space] <-> N-(2-Methyl-3-Chloro-4-Metoxyphenyl)-Anthranilic Acid [periplasm]. N-(2-Methyl-3-Chloro-4-Metoxyphenyl)-Anthranilic Acid  diffusion extracellular to periplasm, no gene assigned.
- H+ [periplasm] + N-(2-Methyl-3-Chloro-4-Metoxyphenyl)-Anthranilic Acid [periplasm] -> H+ [cytosol] + N-(2-Methyl-3-Chloro-4-Metoxyphenyl)-Anthranilic Acid [cytosol]. Glucuronate transport in via proton symport N-(2-Methyl-3-Chloro-4-Metoxyphenyl)-Anthranilic Acid, periplasmatic, no gene assigned.
- Tolfenamic Acid [cytosol] -> Tolfenamic Acid [periplasm]. beta-glucuronidase reaction product export Tolfenamic Acid, periplasmatic, no gene assigned.
- Tolfenamic Acid [extracellular space] <-> Tolfenamic Acid [periplasm]. Tolfenamic Acid diffusion extracellular to periplasm, no gene assigned.
- Telmisartan Glucuronide [extracellular space] <-> Telmisartan Glucuronide [periplasm]. Telmisartan Glucuronide diffusion extracellular to periplasm, no gene assigned.
- H+ [periplasm] + Telmisartan Glucuronide [periplasm] -> H+ [cytosol] + Telmisartan Glucuronide [cytosol]. Glucuronate transport in via proton symport Telmisartan Glucuronide, periplasmatic, no gene assigned.
- Telmisartan [cytosol] -> Telmisartan [periplasm]. beta-glucuronidase reaction product export Telmisartan, periplasmatic, no gene assigned.
- Telmisartan [extracellular space] <-> Telmisartan [periplasm]. Telmisartan diffusion extracellular to periplasm, no gene assigned.
- thiomethyl-conjugate-acetaminophen [cytosol] -> thiomethyl-conjugate-acetaminophen [periplasm]. beta-glucuronidase reaction product export thiomethyl-conjugate-acetaminophen, periplasmatic, no gene assigned.
- thiomethyl-conjugate-acetaminophen [extracellular space] <-> thiomethyl-conjugate-acetaminophen [periplasm]. thiomethyl-conjugate-acetaminophen diffusion extracellular to periplasm, no gene assigned.
- Trimethylamine N-oxide [extracellular space] <-> Trimethylamine N-oxide [periplasm]. Trimethylamine N-oxide diffusion extracellular to periplasm, no gene assigned.
- trimethylamine [extracellular space] <-> trimethylamine [periplasm]. trimethylamine diffusion extracellular to periplasm, no gene assigned.
- Tolcapone N-Acetyl Amino Glucuronide [extracellular space] <-> Tolcapone N-Acetyl Amino Glucuronide [periplasm]. Tolcapone N-Acetyl Amino Glucuronide diffusion extracellular to periplasm, no gene assigned.
- H+ [periplasm] + Tolcapone N-Acetyl Amino Glucuronide [periplasm] -> H+ [cytosol] + Tolcapone N-Acetyl Amino Glucuronide [cytosol]. Glucuronate transport in via proton symport Tolcapone N-Acetyl Amino Glucuronide, periplasmatic, no gene assigned.
- Tolcapone N-Acetyl Amino Metabolite [cytosol] -> Tolcapone N-Acetyl Amino Metabolite [periplasm]. beta-glucuronidase reaction product export Tolcapone N-Acetyl Amino Metabolite, periplasmatic, no gene assigned.
- Tolcapone N-Acetyl Amino Metabolite [extracellular space] <-> Tolcapone N-Acetyl Amino Metabolite [periplasm]. Tolcapone N-Acetyl Amino Metabolite diffusion extracellular to periplasm, no gene assigned.
- Tolcapone Amine Glucuronide [extracellular space] <-> Tolcapone Amine Glucuronide [periplasm]. Tolcapone Amine Glucuronide diffusion extracellular to periplasm, no gene assigned.
- H+ [periplasm] + Tolcapone Amine Glucuronide [periplasm] -> H+ [cytosol] + Tolcapone Amine Glucuronide [cytosol]. Glucuronate transport in via proton symport Tolcapone Amine Glucuronide, periplasmatic, no gene assigned.
- Tolcapone Amine Derivative [cytosol] -> Tolcapone Amine Derivative [periplasm]. beta-glucuronidase reaction product export Tolcapone Amine Derivative, periplasmatic, no gene assigned.
- Tolcapone Amine Derivative [extracellular space] <-> Tolcapone Amine Derivative [periplasm]. Tolcapone Amine Derivative diffusion extracellular to periplasm, no gene assigned.
- Tolcapone 3-Beta-D-Glucuronide [extracellular space] <-> Tolcapone 3-Beta-D-Glucuronide [periplasm]. Tolcapone 3-Beta-D-Glucuronide diffusion extracellular to periplasm, no gene assigned.
- H+ [periplasm] + Tolcapone 3-Beta-D-Glucuronide [periplasm] -> H+ [cytosol] + Tolcapone 3-Beta-D-Glucuronide [cytosol]. Glucuronate transport in via proton symport Tolcapone 3-Beta-D-Glucuronide, periplasmatic, no gene assigned.
- Tolcapone [cytosol] -> Tolcapone [periplasm]. beta-glucuronidase reaction product export Tolcapone?Ñ?è, periplasmatic, no gene assigned.
- Tolcapone [extracellular space] <-> Tolcapone [periplasm]. Tolcapone?Ñ?è diffusion extracellular to periplasm, no gene assigned.
- Tempol Hydroxylamine [cytosol] -> Tempol Hydroxylamine [periplasm]. beta-glucuronidase reaction product export Tempol Hydroxylamine, periplasmatic, no gene assigned.
- Tempol Hydroxylamine [extracellular space] <-> Tempol Hydroxylamine [periplasm]. Tempol Hydroxylamine diffusion extracellular to periplasm, no gene assigned.
- Tempol 1-O-Glucuronide And 4-O-Glucoside [extracellular space] <-> Tempol 1-O-Glucuronide And 4-O-Glucoside [periplasm]. Tempol 1-O-Glucuronide And 4-O-Glucoside diffusion extracellular to periplasm, no gene assigned.
- H+ [periplasm] + Tempol 1-O-Glucuronide And 4-O-Glucoside [periplasm] -> H+ [cytosol] + Tempol 1-O-Glucuronide And 4-O-Glucoside [cytosol]. Glucuronate transport in via proton symport Tempol 1-O-Glucuronide And 4-O-Glucoside, periplasmatic, no gene assigned.
- Tempol 4-O-Glucuronide [extracellular space] <-> Tempol 4-O-Glucuronide [periplasm]. Tempol 4-O-Glucuronide diffusion extracellular to periplasm, no gene assigned.
- H+ [periplasm] + Tempol 4-O-Glucuronide [periplasm] -> H+ [cytosol] + Tempol 4-O-Glucuronide [cytosol]. Glucuronate transport in via proton symport Tempol 4-O-Glucuronide, periplasmatic, no gene assigned.
- Tempol 4-O-Glucoside [cytosol] -> Tempol 4-O-Glucoside [periplasm]. beta-glucuronidase reaction product export Tempol 4-O-Glucoside, periplasmatic, no gene assigned.
- Tempol 4-O-Glucoside [extracellular space] <-> Tempol 4-O-Glucoside [periplasm]. Tempol 4-O-Glucoside diffusion extracellular to periplasm, no gene assigned.
- Trehalose [extracellular space] <-> Trehalose [periplasm]. Trehalose diffusion extracellular to periplasm, no gene assigned.
- Phosphoenolpyruvate [cytosol] + Trehalose [periplasm] -> Pyruvate [cytosol] + alpha,alpha-Trehalose 6-phosphate [cytosol]. trehalose transport via PEP:Pyr PTS, periplasmatic (EC 2.7.1.69), no gene assigned.
- L-tryptophan [extracellular space] <-> L-tryptophan [periplasm]. L-tryptophan diffusion extracellular to periplasm, no gene assigned.
- H+ [periplasm] + L-tryptophan [periplasm] <-> H+ [cytosol] + L-tryptophan [cytosol]. L-tryptophan reversible transport via proton symport, periplasmatic, no gene assigned.
- thiomethyl-sulphoxide-acetaminophen-glucuronide [extracellular space] <-> thiomethyl-sulphoxide-acetaminophen-glucuronide [periplasm]. thiomethyl-sulphoxide-acetaminophen-glucuronide diffusion extracellular to periplasm, no gene assigned.
- H+ [periplasm] + thiomethyl-sulphoxide-acetaminophen-glucuronide [periplasm] -> H+ [cytosol] + thiomethyl-sulphoxide-acetaminophen-glucuronide [cytosol]. Glucuronate transport in via proton symport thiomethyl-sulphoxide-acetaminophen-glucuronide, periplasmatic, no gene assigned.
- thiosulfate(2-) [extracellular space] <-> thiosulfate(2-) [periplasm]. thiosulfate(2-) diffusion extracellular to periplasm, no gene assigned.
- ATP [cytosol] + H2O [cytosol] + thiosulfate(2-) [periplasm] -> ADP [cytosol] + H+ [cytosol] + phosphate [cytosol] + thiosulfate(2-) [cytosol]. thiosulfate transport via ABC system, periplasmatic (EC 3.6.3.25), no gene assigned.
- tetradecanoate (n-C14:0) [extracellular space] <-> tetradecanoate (n-C14:0) [periplasm]. tetradecanoate (n-C14:0) diffusion extracellular to periplasm, no gene assigned.
- H+ [periplasm] + tetradecanoate (n-C14:0) [periplasm] -> H+ [cytosol] + tetradecanoate (n-C14:0) [cytosol]. Tetradecanoate transport via proton symport, periplasmatic, no gene assigned.
- L-tyrosine [extracellular space] <-> L-tyrosine [periplasm]. L-tyrosine diffusion extracellular to periplasm, no gene assigned.
- H+ [periplasm] + L-tyrosine [periplasm] <-> H+ [cytosol] + L-tyrosine [cytosol]. L-tyrosine reversible transport via proton symport, periplasmatic, no gene assigned.
- uracil [extracellular space] <-> uracil [periplasm]. uracil diffusion extracellular to periplasm, no gene assigned.
- H+ [periplasm] + uracil [periplasm] -> H+ [cytosol] + uracil [cytosol]. uracil transport in via proton symport, periplasmatic, no gene assigned.
- Uridine [extracellular space] <-> Uridine [periplasm]. Uridine diffusion extracellular to periplasm, no gene assigned.
- H+ [periplasm] + Uridine [periplasm] <-> H+ [cytosol] + Uridine [cytosol]. Uridine Transport in via Proton Symport Reversible, periplasmatic, no gene assigned.
- Sodium [periplasm] + Uridine [periplasm] -> Sodium [cytosol] + Uridine [cytosol]. Uridine Transport in via Sodium Symport, periplasmatic, no gene assigned.
- L-valine [extracellular space] <-> L-valine [periplasm]. L-valine diffusion extracellular to periplasm, no gene assigned.
- ATP [cytosol] + H2O [cytosol] + L-valine [periplasm] -> ADP [cytosol] + H+ [cytosol] + phosphate [cytosol] + L-valine [cytosol]. L-valine transport via ABC system, periplasmatic, no gene assigned.
- H+ [periplasm] + L-valine [periplasm] <-> H+ [cytosol] + L-valine [cytosol]. L-valine reversible transport via proton symport, periplasmatic, no gene assigned.
- Sodium [periplasm] + L-valine [periplasm] -> Sodium [cytosol] + L-valine [cytosol]. L-Valine Transport in via Sodium Symport, periplasmatic, no gene assigned.
- Xanthine [extracellular space] <-> Xanthine [periplasm]. Xanthine diffusion extracellular to periplasm, no gene assigned.
- H+ [periplasm] + Xanthine [periplasm] -> H+ [cytosol] + Xanthine [cytosol]. xanthine transport in via proton symport, periplasmatic, no gene assigned.
- xanthosine [extracellular space] <-> xanthosine [periplasm]. xanthosine diffusion extracellular to periplasm, no gene assigned.
- H+ [periplasm] + xanthosine [periplasm] <-> H+ [cytosol] + xanthosine [cytosol]. Xanthosine transport via proton symport (periplasm), periplasmatic, no gene assigned.
- aldehydo-D-xylose [extracellular space] <-> aldehydo-D-xylose [periplasm]. aldehydo-D-xylose diffusion extracellular to periplasm, no gene assigned.
- ATP [cytosol] + H2O [cytosol] + aldehydo-D-xylose [periplasm] -> ADP [cytosol] + H+ [cytosol] + phosphate [cytosol] + aldehydo-D-xylose [cytosol]. D-xylose transport via ABC system, periplasmatic, no gene assigned.
- aldehydo-D-xylose [periplasm] <-> aldehydo-D-xylose [cytosol]. D-Xylose Reversible Transport, periplasmatic, no gene assigned.
- Zinc [extracellular space] <-> Zinc [periplasm]. Zinc diffusion extracellular to periplasm, no gene assigned.
- ATP [cytosol] + H2O [cytosol] + Zinc [periplasm] -> ADP [cytosol] + H+ [cytosol] + phosphate [cytosol] + Zinc [cytosol]. zinc transport via ABC system, periplasmatic (EC 3.6.3.5), no gene assigned.